A KEGG organism pathway
Organism: Listeria ivanovii subsp. londoniensis WSLC 30167 (Prokaryotes > Bacteria > Bacilli > Listeria)
Genes are placed on KEGG's reference pathway by orthology. The organism may not use every step.

[Reaction sequence 1]
1) Uroporphyrinogen III => Precorrin 2. 2 S-Adenosyl-L-methionine + Uroporphyrinogen III <=> 2 S-Adenosyl-L-homocysteine + Precorrin 2 (R03194, EC 2.1.1.107). Catalysed by uroporphyrinogen III methyltransferase / synthase: JL58_06120.
2) Precorrin 2 => Sirohydrochlorin. Precorrin 2 + NAD+ <=> Sirohydrochlorin + NADH + H+ (R03947, EC 1.3.1.76). Catalysed by precorrin-2 dehydrogenase: JL58_05815.
3) Sirohydrochlorin => Cobalt-sirohydrochlorin. Sirohydrochlorin + Cobalt ion <=> Cobalt-sirohydrochlorin + 2 H+ (R05807, EC 4.99.1.3). Catalysed by sirohydrochlorin cobaltochelatase: JL58_06125.
4) Cobalt-sirohydrochlorin => Cobalt-factor III. Cobalt-sirohydrochlorin + S-Adenosyl-L-methionine <=> Cobalt-factor III + S-Adenosyl-L-homocysteine (R05808, EC 2.1.1.151). Catalysed by precorrin-2/cobalt-factor-2 C20-methyltransferase: JL58_06130.
5) Cobalt-factor III => Cobalt-precorrin 4. S-Adenosyl-L-methionine + Cobalt-factor III + Reduced acceptor <=> S-Adenosyl-L-homocysteine + Cobalt-precorrin 4 + Acceptor (R11580, EC 2.1.1.272). Catalysed by precorrin-3B C17-methyltransferase / cobalt-factor III methyltransferase: cbiH (JL58_06110).
6) Cobalt-precorrin 4 => Cobalt-precorrin 5A. Cobalt-precorrin 4 + S-Adenosyl-L-methionine <=> Cobalt-precorrin 5A + S-Adenosyl-L-homocysteine (R05810, EC 2.1.1.271). Catalysed by precorrin-4/cobalt-precorrin-4 C11-methyltransferase: cbiF (JL58_06100).
7) Cobalt-precorrin 5A => Cobalt-precorrin 5B. Cobalt-precorrin 5A + H2O <=> Cobalt-precorrin 5B + Acetaldehyde (R07772, EC 3.7.1.12). Catalysed by cobalt-precorrin 5A hydrolase: JL58_06105.
8) Cobalt-precorrin 5B => Cobalt-precorrin 6. Cobalt-precorrin 5B + S-Adenosyl-L-methionine <=> Cobalt-precorrin 6 + S-Adenosyl-L-homocysteine (R07773, EC 2.1.1.195). Catalysed by cobalt-precorrin-5B (C1)-methyltransferase: JL58_06085.
9) Cobalt-precorrin 6 => Cobalt-dihydro-precorrin 6. Cobalt-precorrin 6 + NADH + H+ <=> Cobalt-dihydro-precorrin 6 + NAD+ (R05812, EC 1.3.1.106). Catalysed by precorrin-6A/cobalt-precorrin-6A reductase: JL58_06115.
10) Cobalt-dihydro-precorrin 6 => Cobalt-precorrin 7. Cobalt-dihydro-precorrin 6 + S-Adenosyl-L-methionine <=> Cobalt-precorrin 7 + S-Adenosyl-L-homocysteine + CO2 (R07774, EC 2.1.1.196). Catalysed by cobalt-precorrin-6B (C15)-methyltransferase: JL58_06095.
11) Cobalt-precorrin 7 => Cobalt-precorrin 8. Cobalt-precorrin 7 + S-Adenosyl-L-methionine <=> Cobalt-precorrin 8 + S-Adenosyl-L-homocysteine (R07775, EC 2.1.1.289). Catalysed by cobalt-precorrin-7 (C5)-methyltransferase: JL58_06090.
12) Cobalt-precorrin 8 <=> Cobyrinate (R05814, EC 5.4.99.60). Catalysed by precorrin-8X/cobalt-precorrin-8 methylmutase: cbiC (JL58_06080).
13) Cobyrinate => Cob(II)yrinate a,c diamide. Cobyrinate + 2 L-Glutamine + 2 ATP + 2 H2O <=> Cob(II)yrinate a,c diamide + 2 L-Glutamate + 2 ADP + 2 Orthophosphate (R05815, EC 6.3.5.11). Catalysed by cobyrinic acid a,c-diamide synthase: JL58_06070.

[Reaction sequence 2]
1) L-Glutamyl-tRNA(Glu) => (S)-4-Amino-5-oxopentanoate. L-Glutamyl-tRNA(Glu) + NADPH + H+ <=> (S)-4-Amino-5-oxopentanoate + tRNA(Glu) + NADP+ (R04109, EC 1.2.1.70). Catalysed by glutamyl-tRNA reductase: JL58_08160.
2) (S)-4-Amino-5-oxopentanoate => 5-Aminolevulinate. 5-Aminolevulinate <=> (S)-4-Amino-5-oxopentanoate (R02272, EC 5.4.3.8). Catalysed by glutamate-1-semialdehyde 2,1-aminomutase: JL58_08140, JL58_08940.
3) 5-Aminolevulinate => Porphobilinogen. 2 5-Aminolevulinate <=> Porphobilinogen + 2 H2O (R00036, EC 4.2.1.24). Catalysed by porphobilinogen synthase: JL58_08145.
4) Porphobilinogen => Hydroxymethylbilane. 4 Porphobilinogen + H2O <=> Hydroxymethylbilane + 4 Ammonia (R00084, EC 2.5.1.61). Catalysed by hydroxymethylbilane synthase: JL58_08155.
5) Hydroxymethylbilane => Uroporphyrinogen III. Hydroxymethylbilane <=> Uroporphyrinogen III + H2O (R03165, EC 4.2.1.75). Catalysed by uroporphyrinogen-III synthase: JL58_08150; uroporphyrinogen III methyltransferase / synthase: JL58_06120.
6) Uroporphyrinogen III => Coproporphyrinogen III. Uroporphyrinogen III <=> Coproporphyrinogen III + 4 CO2 (R03197, EC 4.1.1.37). Catalysed by uroporphyrinogen decarboxylase: JL58_11730.
7) Coproporphyrinogen III => Coproporphyrin III. Coproporphyrinogen III + 3 Oxygen <=> Coproporphyrin III + 3 Hydrogen peroxide (R04178, EC 1.3.3.15). Catalysed by protoporphyrinogen/coproporphyrinogen III oxidase: JL58_04630.
8) Coproporphyrin III => Fe-coproporphyrin III. Fe-coproporphyrin III + 2 H+ <=> Coproporphyrin III + Fe2+ (R11329, EC 4.99.1.9). Catalysed by protoporphyrin/coproporphyrin ferrochelatase: JL58_11725.
9) Fe-coproporphyrin III => Heme. Fe-coproporphyrin III + 2 Hydrogen peroxide <=> Heme + 2 CO2 + 4 H2O (R11522, EC 1.3.98.5). Catalysed by hydrogen peroxide-dependent heme synthase: JL58_11220.

[Reaction sequence 3 (genes listed for only part of it)]
1) L-Glutamate => L-Glutamyl-tRNA(Glu). Reaction R05578. No gene is listed for this step.
2) L-Glutamyl-tRNA(Glu) => (S)-4-Amino-5-oxopentanoate. Reaction R04109 (JL58_08160), as in step 1 of reaction sequence 2.
3) (S)-4-Amino-5-oxopentanoate => 5-Aminolevulinate. Reaction R02272 (JL58_08140, JL58_08940), as in step 2 of reaction sequence 2.
4) 5-Aminolevulinate => Porphobilinogen. Reaction R00036 (JL58_08145), as in step 3 of reaction sequence 2.
5) Porphobilinogen => Hydroxymethylbilane. Reaction R00084 (JL58_08155), as in step 4 of reaction sequence 2.
6) Hydroxymethylbilane => Uroporphyrinogen III. Reaction R03165 (JL58_08150, JL58_06120), as in step 5 of reaction sequence 2.
7) Uroporphyrinogen III => Coproporphyrinogen III. Reaction R03197 (JL58_11730), as in step 6 of reaction sequence 2.
8) Coproporphyrinogen III => Protoporphyrinogen IX. Coproporphyrinogen III + 2 S-Adenosyl-L-methionine <=> Protoporphyrinogen IX + 2 CO2 + 2 L-Methionine + 2 5'-Deoxyadenosine (R06895, EC 1.3.98.3). Catalysed by oxygen-independent coproporphyrinogen III oxidase: JL58_07735.
9) Protoporphyrinogen IX => Protoporphyrin. Protoporphyrinogen IX + 3 Oxygen <=> Protoporphyrin + 3 Hydrogen peroxide (R03222, EC 1.3.3.4). Catalysed by protoporphyrinogen/coproporphyrinogen III oxidase: JL58_04630.
10) Protoporphyrin => Heme. Protoporphyrin + Fe2+ <=> Heme + 2 H+ (R00310, EC 4.98.1.1). Catalysed by protoporphyrin/coproporphyrin ferrochelatase: JL58_11725.

[Reaction sequence 4 (genes listed for only part of it)]
1) Cob(II)yrinate a,c diamide => Adenosyl cobyrinate a,c diamide. 2 ATP + 2 Cob(II)yrinate a,c diamide + [Reduced NADPH---hemoprotein reductase] <=> 2 Triphosphate + 2 Adenosyl cobyrinate a,c diamide + [Oxidized NADPH---hemoprotein reductase] (R12184, EC 2.5.1.17). Catalysed by cob(I)alamin adenosyltransferase: JL58_06160.
2) Adenosyl cobyrinate a,c diamide => Adenosyl cobyrinate hexaamide. Adenosyl cobyrinate a,c diamide + 4 L-Glutamine + 4 ATP + 4 H2O <=> Adenosyl cobyrinate hexaamide + 4 L-Glutamate + 4 Orthophosphate + 4 ADP (R05225, EC 6.3.5.10). Catalysed by adenosylcobyric acid synthase: JL58_06155.
3) Adenosyl cobyrinate hexaamide => Adenosyl cobinamide. ATP + Adenosyl cobyrinate hexaamide + (R)-1-Aminopropan-2-ol <=> ADP + Orthophosphate + Adenosyl cobinamide (R07302, EC 6.3.1.10). Catalysed by adenosylcobinamide-phosphate synthase: JL58_06075.
4) Adenosyl cobinamide => Adenosyl cobinamide phosphate. Adenosyl cobinamide + ATP <=> Adenosyl cobinamide phosphate + ADP (R05221, EC 2.7.1.156). Catalysed by adenosylcobinamide kinase / adenosylcobinamide-phosphate guanylyltransferase: JL58_05855. Alternatively: Adenosyl cobinamide + GTP <=> Adenosyl cobinamide phosphate + GDP (R06558, EC 2.7.1.156). Catalysed by adenosylcobinamide kinase / adenosylcobinamide-phosphate guanylyltransferase: JL58_05855.
Alternative to steps 3-4: Adenosyl cobyrinate hexaamide => Adenosyl cobinamide phosphate. Adenosyl cobyrinate hexaamide + D-1-Aminopropan-2-ol O-phosphate + ATP <=> Adenosyl cobinamide phosphate + ADP + Orthophosphate (R06529, EC 6.3.1.10). Catalysed by adenosylcobinamide-phosphate synthase: JL58_06075.
5) Adenosyl cobinamide phosphate => Adenosine-GDP-cobinamide. Adenosyl cobinamide phosphate + GTP <=> Adenosine-GDP-cobinamide + Diphosphate (R05222, EC 2.7.7.62). Catalysed by adenosylcobinamide kinase / adenosylcobinamide-phosphate guanylyltransferase: JL58_05855.
6) New starting compound: Dimethylbenzimidazole => N1-(5-Phospho-alpha-D-ribosyl)-5,6-dimethylbenzimidazole. Reaction R04148. No gene is listed for this step.
7) N1-(5-Phospho-alpha-D-ribosyl)-5,6-dimethylbenzimidazole => alpha-Ribazole. N1-(5-Phospho-alpha-D-ribosyl)-5,6-dimethylbenzimidazole + H2O <=> alpha-Ribazole + Orthophosphate (R04594, EC 3.1.3.73). Catalysed by alpha-ribazole phosphatase: JL58_05865.
8) Adenosine-GDP-cobinamide + alpha-Ribazole => Cobamide coenzyme. Cobamide coenzyme + GMP <=> Adenosine-GDP-cobinamide + alpha-Ribazole (R05223, EC 2.7.8.26). Catalysed by adenosylcobinamide-GDP ribazoletransferase: JL58_05860.

[Reaction sequence 5 (genes listed for only part of it)]
1) Uroporphyrinogen III => Precorrin 2. Reaction R03194 (JL58_06120), as in step 1 of reaction sequence 1.
2) Precorrin 2 => Precorrin 3A. S-Adenosyl-L-methionine + Precorrin 2 <=> S-Adenosyl-L-homocysteine + Precorrin 3A + H+ (R03948, EC 2.1.1.130). Catalysed by precorrin-2/cobalt-factor-2 C20-methyltransferase: JL58_06130.
3) Precorrin 3A => Precorrin 3B. Reaction R05217. No gene is listed for this step.
4) Precorrin 3B => Precorrin 4. S-Adenosyl-L-methionine + Precorrin 3B <=> S-Adenosyl-L-homocysteine + Precorrin 4 (R05180, EC 2.1.1.131). Catalysed by precorrin-3B C17-methyltransferase / cobalt-factor III methyltransferase: cbiH.
5) Precorrin 4 => Precorrin 5. S-Adenosyl-L-methionine + Precorrin 4 <=> S-Adenosyl-L-homocysteine + Precorrin 5 (R05181, EC 2.1.1.133). Catalysed by precorrin-4/cobalt-precorrin-4 C11-methyltransferase: cbiF.
6) Precorrin 5 => Precorrin 6X. Reaction R05219. No gene is listed for this step.
7) Precorrin 6X => Precorrin 6Y. Precorrin 6Y + NADP+ <=> Precorrin 6X + NADPH + H+ (R05150, EC 1.3.1.54). Catalysed by precorrin-6A/cobalt-precorrin-6A reductase: JL58_06115.
8) Precorrin 6Y => Precorrin 8X. Reaction R05149. No gene is listed for this step.
9) Precorrin 8X <=> Hydrogenobyrinate (R05177, EC 5.4.99.61). Catalysed by precorrin-8X/cobalt-precorrin-8 methylmutase: cbiC.
10) Hydrogenobyrinate => Hydrogenobyrinate a,c diamide. Hydrogenobyrinate + 2 L-Glutamine + 2 ATP + 2 H2O <=> Hydrogenobyrinate a,c diamide + 2 Orthophosphate + 2 L-Glutamate + 2 ADP (R05224, EC 6.3.5.9). Catalysed by cobyrinic acid a,c-diamide synthase: JL58_06070.
11) Hydrogenobyrinate a,c diamide => Cob(II)yrinate a,c diamide. Reaction R05227. No gene is listed for this step.

[Further reactions]
Cob(I)yrinate a,c diamide => Adenosyl cobyrinate a,c diamide. Cob(I)yrinate a,c diamide + ATP <=> Adenosyl cobyrinate a,c diamide + Triphosphate (R05220, EC 2.5.1.17). Catalysed by cob(I)alamin adenosyltransferase: JL58_06160.
Uroporphyrinogen I => Coproporphyrinogen I. Uroporphyrinogen I <=> Coproporphyrinogen I + 4 CO2 (R04972, EC 4.1.1.37). Catalysed by uroporphyrinogen decarboxylase: JL58_11730.
Heme => Heme O. Heme + H2O + trans,trans-Farnesyl diphosphate <=> Heme O + Diphosphate (R07411, EC 2.5.1.141). Catalysed by heme o synthase: JL58_10905.
Heme O => Heme A. Heme O + H2O + 2 Acceptor <=> Heme A + 2 Reduced acceptor (R07412, EC 1.17.99.9). Catalysed by heme a synthase: JL58_10910.
Heme => 5-Oxo-delta-bilirubin + Fe2+. Heme + 5 Reduced acceptor + 4 Oxygen <=> 5-Oxo-delta-bilirubin + Fe2+ + Formaldehyde + 5 Acceptor + 4 H2O (R10468, EC 1.14.99.48). Catalysed by heme oxygenase (staphylobilin-producing): JL58_02320.
Cob(I)alamin => Cobamide coenzyme. ATP + Cob(I)alamin <=> Triphosphate + Cobamide coenzyme (R01492, EC 2.5.1.154, 2.5.1.17). Catalysed by cob(I)alamin adenosyltransferase: JL58_06160; ethanolamine utilization cobalamin adenosyltransferase: JL58_06025.
L-Threonine => L-Threonine O-3-phosphate. L-Threonine + ATP <=> L-Threonine O-3-phosphate + ADP (R06531, EC 2.7.1.177). Catalysed by L-threonine kinase: JL58_05970.
L-Threonine O-3-phosphate => D-1-Aminopropan-2-ol O-phosphate. L-Threonine O-3-phosphate <=> D-1-Aminopropan-2-ol O-phosphate + CO2 (R06530, EC 4.1.1.81). Catalysed by threonine-phosphate decarboxylase: JL58_05965.
Cobinamide => Adenosyl cobinamide. ATP + Cobinamide <=> Triphosphate + Adenosyl cobinamide (R07268, EC 2.5.1.17). Catalysed by cob(I)alamin adenosyltransferase: JL58_06160.

[Compounds on the reference map, across all species]
L-Glutamate; Heme; Glycine; L-Threonine; Cobamide coenzyme; 5-Aminolevulinate; Bilirubin; Biliverdin; Cytochrome c; Cob(II)alamin; Siroheme; Cob(I)alamin; Porphobilinogen; Aquacob(III)alamin; Hydroxymethylbilane; Uroporphyrinogen III; Protoporphyrinogen IX; Hemoglobin; Chlorophyllide; Protoporphyrin; Precorrin 2; Uroporphyrin III; 4,5-Dioxopentanoate; Cyanocobalamin; Protochlorophyllide; L-Glutamyl-tRNA(Glu); Transferrin[Fe(II)]2; Dimethylbenzimidazole; Transferrin[Fe(III)]2; (R)-1-Aminopropan-2-ol; Coproporphyrinogen III; Aminoimidazole ribotide; Magnesium protoporphyrin; (S)-4-Amino-5-oxopentanoate; D-1-Aminopropan-2-ol O-phosphate; Magnesium protoporphyrin monomethyl ester; N1-(5-Phospho-alpha-D-ribosyl)-5,6-dimethylbenzimidazole; Chlorophyll a; Chlorophyll b; Uroporphyrinogen I; Uroporphyrin I; Coproporphyrinogen I; Coproporphyrin I; Coproporphyrin III; Precorrin 3A; Cobyrinate; Cobinamide; alpha-Ribazole; Coenzyme F430; Sirohydrochlorin; Apoferritin; Apotransferrin; Oxyhemoglobin; Myoglobin; Cytochrome a; Catalase; Peroxidase; (3Z)-Phycocyanobilin; Bilirubin beta-diglucuronide; L-Urobilinogen; I-Urobilinogen; D-Urobilinogen; L-Urobilin; Urobilin; D-Urobilin; Pheophytin a; Bacteriopheophytin; (3Z)-Phycoerythrobilin; (3Z)-Phytochromobilin; Precorrin 6Y; Precorrin 6X; Hydrogenobyrinate; Precorrin 3B; Precorrin 4; Precorrin 8X; Precorrin 5; Hydrogenobyrinate a,c diamide; Cob(II)yrinate a,c diamide; Cob(I)yrinate a,c diamide; Adenosyl cobyrinate a,c diamide; Adenosyl cobyrinate hexaamide; Adenosyl cobinamide; Adenosyl cobinamide phosphate; Adenosine-GDP-cobinamide; Bacteriochlorophyll a; Bacteriochlorophyll b; Cobalt-sirohydrochlorin; Cobalt-precorrin 4; Cobalt-precorrin 6; Cobalt-dihydro-precorrin 6; Cobalt-precorrin 8; 15,16-Dihydrobiliverdin; 13(1)-Hydroxy-magnesium-protoporphyrin IX 13-monomethyl ester; 13(1)-Oxo-magnesium-protoporphyrin IX 13-monomethyl ester; Divinylprotochlorophyllide; Divinyl chlorophyllide a; Divinylchlorophyll a; Zn-Bacteriochlorophyll a; L-Threonine O-3-phosphate; Fe2+; Fe3+; Heme A; Heme O; Cobalt-precorrin 5A; Cobalt-precorrin 5B; Cobalt-precorrin 7; 7(1)-Hydroxychlorophyllide a; Chlorophyllide b; Cobalt-factor III; Pheophorbide a; Red chlorophyll catabolite; Pyropheophorbide a; Primary fluorescent chlorophyll catabolite; 7(1)-Hydroxychlorophyll a; 3-Vinylbacteriochlorophyllide a; 3-Hydroxyethylbacteriochlorophyllide a; 3-Hydroxyethylchlorophyllide a; Bacteriochlorophyllide a; Bacteriochlorophyllide b; 8-Ethyl-12-methyl-3-vinylbacteriochlorophyllide d; Bacteriochlorophyllide d; Bacteriochlorophyllide c; Bacteriochlorophyll d; Bacteriochlorophyll c; Ferritin; 5-Oxo-delta-bilirubin; Geranylgeranyl bacteriochlorophyllide a; Fe-coproporphyrin III; 8,12-Diethyl-3-vinylbacteriochlorophyllide d; 12-Ethyl-8-propyl-3-vinylbacteriochlorophyllide d; 12-Ethyl-8-isobutyl-3-vinylbacteriochlorophyllide d; 8-Ethyl-12-methylbacteriochlorophyllide d; 8,12-Diethylbacteriochlorophyllide d; 12-Ethyl-8-propylbacteriochlorophyllide d; 12-Ethyl-8-isobutylbacteriochlorophyllide d; Geranylgeranyl bacteriochlorophyllide b; Nickel-sirohydrochlorin; Nickel-sirohydrochlorin a,c-diamide; 15,17(3)-Seco-F430-17(3)-acid; Bacteriochlorophyllide e; Biliverdin-IX-delta; Biliverdin-IX-beta; 5-Hydroxybenzimidazole; 12,18-Didecarboxysiroheme; Dihydro-heme d1; Heme d1; 5-Methoxybenzimidazole; 5-Methoxy-6-methylbenzimidazole

This pathway is Porphyrin metabolism - Listeria ivanovii subsp. londoniensis WSLC 30167.
KEGG pathway lia00860
Class: Metabolism > Metabolism of cofactors and vitamins

Porphyrins are a group of chemical compounds with the backbone ring structure consisting of four linked pyrrole units. Metal complexes of porphyrins, as well as those of corrinoids with the one-carbon shorter ring structure, play important biological roles. They include iron-containing heme, magnesium-containing chlorophyll, nickel-containing coenzyme F430 and cobalt-containing cobamide (such as vitamin B12 coenzyme) as shown in this map.

[Modules complete in this genome]
Heme biosynthesis, bacteria, glutamyl-tRNA => coproporphyrin III => heme (M00926)
Cobalamin biosynthesis, anaerobic, uroporphyrinogen III => sirohydrochlorin => cobyrinate a,c-diamide (M00924)

[Related pathways]
Purine metabolism; Alanine, aspartate and glutamate metabolism; Glycine, serine and threonine metabolism; Riboflavin metabolism
